One subsystem of Gut microbiome atlas model msp_0157, a genome-scale metabolic model of Klebsiella aerogenes (metagenomic species pangenome msp_0157): 18 reactions.
The model file names no subsystems; reactions are grouped by the subsystem or pathway that their identifiers have in BiGG, VMH, KEGG or MetaCyc, so a group may be only a fragment of its pathway.

1. L-Tyrosine:tRNA(Tyr) ligase (AMP-forming), EC 6.1.1.1
   ATP + H+ + L-Tyrosine + tRNA(Tyr) => PPi + AMP + L-Tyrosyl-tRNA(Tyr)  (cytosol)

2. L-Alanine:tRNA(Ala) ligase (AMP-forming), EC 6.1.1.7
   ATP + L-Alanine + H+ + tRNA(Ala) => PPi + AMP + L-Alanyl-tRNA  (cytosol)

3. L-Arginine:tRNA(Arg) ligase (AMP-forming), EC 6.1.1.19
   ATP + L-Arginine + H+ + tRNA(Arg) => PPi + AMP + L-Arginyl-tRNA  (cytosol)

4. L-Asparagine:tRNA(Asn) ligase (AMP-forming), EC 6.1.1.22
   ATP + H+ + L-Asparagine + tRNA(Asn) => PPi + AMP + Asn-tRNA(Asn)  (cytosol)

5. L-Cysteine:tRNA(Cys) ligase (AMP-forming), EC 6.1.1.16
   ATP + H+ + L-Cysteine + tRNA(Cys) => PPi + AMP + L-Cysteinyl-tRNA(Cys)  (cytosol)

6. L-Glutamine:tRNA(Gln) ligase (AMP-forming), EC 6.1.1.18
   ATP + L-Glutamine + H+ + tRNA(Gln) => PPi + AMP + Gln-tRNA(Gln)  (cytosol)

7. Glycine:tRNA(Gly) ligase (AMP-forming), EC 6.1.1.14
   ATP + Glycine + H+ + tRNA(Gly) => PPi + AMP + Glycyl-tRNA(Gly)  (cytosol)

8. L-Histidine:tRNA(His) ligase (AMP-forming), EC 6.1.1.21
   ATP + H+ + L-Histidine + tRNA(His) => PPi + AMP + L-Histidyl-tRNA(His)  (cytosol)

9. L-Isoleucine:tRNA(Ile) ligase (AMP-forming), EC 6.1.1.5
   ATP + H+ + L-Isoleucine + tRNA(Ile) => PPi + AMP + L-Isoleucyl-tRNA(Ile)  (cytosol)

10. L-Leucine:tRNA(Leu) ligase (AMP-forming), EC 6.1.1.4
   ATP + H+ + L-Leucine + tRNA(Leu) => PPi + AMP + L-Leucyl-tRNA  (cytosol)

11. L-Methionine:tRNAMet ligase (AMP-forming), EC 6.1.1.10
   ATP + L-Methionine + H+ + tRNA(Met) => PPi + AMP + L-Methionyl-tRNA  (cytosol)

12. L-Phenylalanine:tRNA(Ala) ligase (AMP-forming), EC 6.1.1.20
   ATP + L-Phenylalanine + H+ + tRNA(Phe) => PPi + AMP + L-Phenylalanyl-tRNA(Phe)  (cytosol)

13. L-Proline:tRNA(Pro) ligase (AMP-forming), EC 6.1.1.15
   ATP + H+ + L-Proline + tRNA(Pro) => PPi + AMP + L-Prolyl-tRNA(Pro)  (cytosol)

14. L-Serine:tRNA(Ser) ligase (AMP-forming), EC 6.1.1.11
   ATP + L-Serine + tRNA(Ser) => PPi + AMP + L-Seryl-tRNA(Ser)  (cytosol)

15. L-Threonine:tRNA(Thr) ligase (AMP-forming), EC 6.1.1.3
   ATP + L-Threonine + tRNA(Thr) => PPi + AMP + L-Threonyl-tRNA(Thr)  (cytosol)

16. L-Tryptophan -tRNA(Trp) ligase (AMP-forming), EC 6.1.1.2
   ATP + L-Tryptophan + H+ + tRNA(Trp) => PPi + AMP + L-Tryptophanyl-tRNA(Trp)  (cytosol)

17. L-Valine:tRNAVal ligase (AMP-forming), EC 6.1.1.9
   ATP + H+ + L-Valine + tRNA(Val) => PPi + AMP + L-Valyl-tRNA(Val)  (cytosol)

18. L-Aspartate:tRNA(Asp) ligase (AMP-forming), EC 6.1.1.12, 6.1.1.23
   ATP + L-Aspartate + H+ + tRNA(Asp) => PPi + AMP + L-Aspartyl-tRNA(Asp)  (cytosol)

Subsystem: Aminoacyl-tRNA biosynthesis